A KEGG organism pathway
Organism: Altererythrobacter sp. N1 (Prokaryotes > Bacteria > Alphaproteobacteria > Altererythrobacter)
Genes are placed on KEGG's reference pathway by orthology. The organism may not use every step.
Only part of this genome's gene assignments is listed here.

[Reaction sequence 1 (genes listed for only part of it)]
1. Lycopene <=> gamma-Carotene (R05341, EC 5.5.1.19). Catalysed by lycopene beta-cyclase: crtY (LBX01_15990).
2. gamma-Carotene <=> beta-Carotene (R03824, EC 5.5.1.19). Catalysed by lycopene beta-cyclase: crtY.
3. beta-Carotene => beta-Cryptoxanthin. Reaction R07558.
4. beta-Cryptoxanthin => Zeaxanthin. Reaction R07559.

[Further reactions]
delta-Carotene <=> alpha-Carotene (R06962, EC 5.5.1.19). Catalysed by lycopene beta-cyclase: crtY.
all-trans-Neurosporene <=> beta-Zeacarotene (R04801, EC 5.5.1.19). Catalysed by lycopene beta-cyclase: crtY.
beta-Zeacarotene <=> 7,8-Dihydro-beta-carotene (R07856, EC 5.5.1.19). Catalysed by lycopene beta-cyclase: crtY.

The pathway described above: Carotenoid biosynthesis - Altererythrobacter sp. N1
KEGG pathway altn00906
Class: Metabolism > Metabolism of terpenoids and polyketides

[Modules complete in this genome]
Zeaxanthin biosynthesis, lycopene => beta-carotene => zeaxanthin (M01045)
